Cardiolipin Biosynthesis CL(a-13:0/i-21:0/i-17:0/i-16:0)[rac] (SMP0580881)

Organism: Bos taurus
Category: Metabolite Pathway / Metabolic
Propagated by homology from SMP0483581

Description:
Cardiolipin (CL) is an important component of the inner mitochondrial membrane where it constitutes about 20% of the total lipid composition. It is essential for the optimal function of numerous enzymes that are involved in mitochondrial energy metabolism (Wikipedia). Cardiolipin biosynthesis occurs mainly in the mitochondria, but there also exists an alternative synthesis route for CDP-diacylglycerol that takes place in the endoplasmic reticulum. This second route may supplement this pathway. All membrane-localized enzymes are coloured dark green in the image. First, dihydroxyacetone phosphate (or glycerone phosphate) from glycolysis is used by the cytosolic enzyme glycerol-3-phosphate dehydrogenase [NAD(+)] to synthesize sn-glycerol 3-phosphate. Second, the mitochondrial outer membrane enzyme glycerol-3-phosphate acyltransferase esterifies an acyl-group to the sn-1 position of sn-glycerol 3-phosphate to form 1-acyl-sn-glycerol 3-phosphate (lysophosphatidic acid or LPA). Third, the enzyme 1-acyl-sn-glycerol-3-phosphate acyltransferase converts LPA into phosphatidic acid (PA or 1,2-diacyl-sn-glycerol 3-phosphate) by esterifying an acyl-group to the sn-2 position of the glycerol backbone. PA is then transferred to the inner mitochondrial membrane to continue cardiolipin synthesis. Fourth, magnesium-dependent phosphatidate cytidylyltransferase catalyzes the conversion of PA into CDP-diacylglycerol. Fifth, CDP-diacylglycerol--glycerol-3-phosphate 3-phosphatidyltransferase synthesizes phosphatidylglycerophosphate (PGP). Sixth, phosphatidylglycerophosphatase and protein-tyrosine phosphatase dephosphorylates PGP to form phosphatidylglycerol (PG). Last, cardiolipin synthase catalyzes the synthesis of cardiolipin by transferring a phosphatidyl group from a second CDP-diacylglycerol to PG. It requires a divalent metal cation cofactor.

Reactions among these elements:
1. Dihydroxyacetone phosphate + NADH => Glycerol 3-phosphate + NAD; enzyme: Glycerol-3-phosphate dehydrogenase [NAD(+)], cytoplasmic (GPD1)
2. Anteisotridecanoyl-CoA + Glycerol 3-phosphate => Coenzyme A + LysoPA(a-13:0/0:0); enzyme: Glycerol-3-phosphate acyltransferase
3. LysoPA(a-13:0/0:0) + Isoheneicosanoyl-CoA => PA(a-13:0/i-21:0) + Coenzyme A; enzyme: 1-Acyl-sn-glycerol-3-phosphate acyltransferase epsilon
4. Cytidine triphosphate + PA(a-13:0/i-21:0) => Pyrophosphate + CDP-DG(a-13:0/i-21:0); enzyme: Phosphatidate cytidylyltransferase 2
5. CDP-DG(a-13:0/i-21:0) + Glycerol 3-phosphate => PGP(a-13:0/i-21:0) + Cytidine monophosphate; enzyme: CDP-diacylglycerol--glycerol-3-phosphate 3-phosphatidyltransferase, mitochondrial

Proteins:
Glycerol-3-phosphate dehydrogenase [NAD(+)], cytoplasmic (GPD1, Q5EA88); Glycerol-3-phosphate dehydrogenase [NAD(+)], cytoplasmic (GPD1, Q2HJE6); Phosphatidate cytidylyltransferase 2 (CDS2, A0JNC1); CDP-diacylglycerol--glycerol-3-phosphate 3-phosphatidyltransferase, mitochondrial (PGS1, Q2KJ28); Glycerol-3-phosphate acyltransferase; 1-Acyl-sn-glycerol-3-phosphate acyltransferase epsilon; Phosphatidylglycerophosphatase and protein-tyrosine phosphatase 1; Cardiolipin synthase

Genes in the diagram:
GPAM, AGPAT4, PTPMT1, CRLS1

Metabolites:
Anteisotridecanoyl-CoA; CDP-DG(a-13:0/i-21:0); CDP-DG(i-17:0/i-16:0); Coenzyme A; Cytidine monophosphate; Cytidine triphosphate; Dihydroxyacetone phosphate; Glycerol 3-phosphate; Hydrogen Ion; Isoheneicosanoyl-CoA; LysoPA(a-13:0/0:0); NAD; NADH; PA(a-13:0/i-21:0); PG(16:0/16:0); PGP(a-13:0/i-21:0); Phosphate; Pyrophosphate; Water

References:
PMID 16305752, PMID 16276094, PMID 19393038